reference_database_1000 (csiro/PLUM): Inorganic Ion Transport and Metabolism
Organism: Pseudomonas aeruginosa PAO1
4 reactions.
The model file names no subsystems; reactions are grouped by the subsystem or pathway that their identifiers have in BiGG, VMH, KEGG or MetaCyc, so a group may be only a fragment of its pathway.

1. Potassium transport in via proton symport (periplasm) (Kt2pp)
   H+ [compartment p] + Potassium [compartment p] -> Potassium [cytosol] + H+ [cytosol]

2. Heme oxygenase (HOXG_2)
   Protoheme C34H30FeN4O4 + 7 H+ + 5 NADPH + 4 O2 -> Formaldehyde + 5-oxo-delta-bilirubin + Fe2+ + 4 H2O + 5 NADP+  (cytosol)

3. Fe(III)-(2,3-dihydroxybenzoylserine)3 reductase via NADPH (FE3DHBZS3R)
   2 2-3-dihydroxybenzoylserine trimer-Fe-III + NADPH -> 2 2-3-dihydroxybenzoylserine trimer + 2 Fe2+ + 3 H+ + NADP+  (cytosol)

4. Ferrichrome (minus Fe) secretion (to periplasm) (FECRMUtpp)
   Ferrichrome minus Fe(III) [cytosol] + H+ [compartment p] -> Ferrichrome minus Fe(III) [compartment p] + H+ [cytosol]